One subsystem of 2702.98 (emmamglass/bacterialvaginosis_interactions), a genome-scale metabolic model of Gardnerella vaginalis: 4 reactions and 3 genes.
The model file names no subsystems; reactions are grouped by the subsystem or pathway that their identifiers have in BiGG, VMH, KEGG or MetaCyc, so a group may be only a fragment of its pathway.
The model names genes by KEGG entries, such as gvg:HMPREF0421_20346. These are probably homologs, not this organism's own genes.

- Riboflavin + ATP <=> FMN + ADP in the cytosol. ATP:riboflavin 5'-phosphotransferase (EC 2.7.1.26), encoded by gvg:HMPREF0421_20346 or sbr:SY1_23010.
- ATP + FMN => FAD + PPi in the cytosol. ATP:FMN adenylyltransferase (EC 2.7.7.2), encoded by gvg:HMPREF0421_20346 or sbr:SY1_23010.
- 5-Amino-6--5-phosphoribitylaminouracil + H2O => 4--1-D-Ribitylamino-5-aminouracil + Phosphate in the cytosol. 5-amino-6-(5-phosphoribitylamino)uracil phosphatase (EC 3.1.3.-, 3.1.3.104), encoded by cpat:CLPA_c11640.
- FAD + H2O => FMN + AMP + 2 H+ in the cytosol. FAD nucleotidohydrolase (EC 3.6.1.18, 3.6.1.9), no gene assigned.

Subsystem: Riboflavin metabolism